penicillin breakdown in an organism or community that the file does not name
Subsystem of SRR9220801.asm1 (Gibbons-Lab/2021_microbiome_course_data), a genome-scale metabolic model of an organism or community that the file does not name. It holds 3 reactions and 4 genes.
The model file names no subsystems; reactions are grouped by the subsystem or pathway that their identifiers have in BiGG, VMH, KEGG or MetaCyc, so a group may be only a fragment of its pathway.

- 6 Aminopenicillanic acid [extracellular space] ⇌ 6 Aminopenicillanic acid [periplasm]. 6 aminopenicillanic acid transport via outer membrane porin, encoded by k141_115_25 or k141_151_21 or k141_267_1 or k141_299_20.
- H2O + Penicillin G C16H18N2O4S ⇌ 6 Aminopenicillanic acid + Phenylacetic acid in the periplasm. Penicillin Amidase (EC 3.5.1.11), no gene assigned.
- Penicillin G C16H18N2O4S [extracellular space] ⇌ Penicillin G C16H18N2O4S [periplasm]. Penicillin transport via outer membrane porin, encoded by k141_115_25 or k141_151_21 or k141_267_1 or k141_299_20.

Genes: k141_115_25, k141_151_21, k141_267_1, k141_299_20